One subsystem of AGORA2 Klebsiella pneumoniae subsp pneumoniae KPNIH21, a genome-scale metabolic model of Klebsiella pneumoniae subsp pneumoniae KPNIH21, version 2.01: 19 reactions and 19 genes.
Reactions are grouped by the subsystem they have in other AGORA2 strains.

1. 1-deoxy-D-xylulose 5-phosphate synthase, EC 4.1.3.37
   Glyceraldehyde 3-phosphate + proton + Pyruvate => Carbon dioxide + 1-deoxy-D-xylulose 5-phosphate  (cytoplasm)
   Genes: KPNIH21_RS23715 or WP_002891360.1

2. 1-deoxy-D-xylulose reductoisomerase, reversible, EC 1.1.1.267
   1-deoxy-D-xylulose 5-phosphate + proton + Nicotinamide adenine dinucleotide phosphate - reduced <=> 2-C-methyl-D-erythritol 4-phosphate + Nicotinamide adenine dinucleotide phosphate  (cytoplasm)
   Genes: KPNIH21_RS10945 or WP_002889310.1

3. 2-C-methyl-D-erythritol 4-phosphate cytidylyltransferase, EC 2.7.7.60
   2-C-methyl-D-erythritol 4-phosphate + CTP + proton => 4-(cytidine 5-diphospho)-2-C-methyl-D-erythritol + Diphosphate  (cytoplasm)
   Genes: KPNIH21_RS09490 or WP_004151063.1

4. 4-(cytidine 5-diphospho)-2-C-methyl-D-erythritol kinase, EC 2.7.1.148
   4-(cytidine 5-diphospho)-2-C-methyl-D-erythritol + ATP => 2-phospho-4-(cytidine 5-diphospho)-2-C-methyl-D-erythritol + ADP + proton  (cytoplasm)
   Genes: KPNIH21_RS03390

5. 2-C-methyl-D-erythritol 2,4-cyclodiphosphate synthase, EC 4.6.1.12
   2-phospho-4-(cytidine 5-diphospho)-2-C-methyl-D-erythritol => 2-C-methyl-D-erythritol 2,4-cyclodiphosphate + CMP  (cytoplasm)
   Genes: WP_002915113.1 or KPNIH21_RS09495

6. 2C-methyl-D-erythritol 2,4 cyclodiphosphate dehydratase, EC 1.17.7.1
   2-C-methyl-D-erythritol 2,4-cyclodiphosphate + Nicotinamide adenine dinucleotide - reduced => 1-hydroxy-2-methyl-2-(E)-butenyl 4-diphosphate + Water + Nicotinamide adenine dinucleotide  (cytoplasm)
   Genes: KPNIH21_RS10500

7. 1-hydroxy-2-methyl-2-(E)-butenyl 4-diphosphate reductase (dmpp), EC 1.17.1.2
   1-hydroxy-2-methyl-2-(E)-butenyl 4-diphosphate + proton + Nicotinamide adenine dinucleotide - reduced => Dimethylallyl diphosphate + Water + Nicotinamide adenine dinucleotide  (cytoplasm)
   Genes: KPNIH21_RS17855 or WP_002887979.1

8. Dimethylallyl-diphosphate:aspulvinone-E dimethylallyltransferase
   Aspulvinone E + 2 Dimethylallyl diphosphate <=> Aspulvinone H + 2 Diphosphate  (cytoplasm)
   Genes: KPNIH21_RS16205

9. 4-hydroxy-3-methylbut-2-enyl diphosphate reductase (NADP), reversible, EC 1.17.1.2
   1-hydroxy-2-methyl-2-(E)-butenyl 4-diphosphate + proton + Nicotinamide adenine dinucleotide phosphate - reduced <=> Dimethylallyl diphosphate + Water + Nicotinamide adenine dinucleotide phosphate  (cytoplasm)
   Genes: KPNIH21_RS17855 or WP_002887979.1

10. dimethylallyl-diphosphate:leachianone-G 2-dimethylallyltransferase
   Dimethylallyl diphosphate + Leachianone G <=> Diphosphate + Sophoraflavanone G  (cytoplasm)
   Genes: KPNIH21_RS16770

11. dimethylallyl-diphosphate:naringenin 8-dimethylallyltransferase
   Dimethylallyl diphosphate + Naringenin <=> Flavaprenin + Diphosphate  (cytoplasm)
   Genes: KPNIH21_RS04300 or WP_002882914.1

12. 1-hydroxy-2-methyl-2-(E)-butenyl 4-diphosphate reductase (ipdp), EC 1.17.1.2
   1-hydroxy-2-methyl-2-(E)-butenyl 4-diphosphate + proton + Nicotinamide adenine dinucleotide - reduced => Water + Isopentenyl diphosphate + Nicotinamide adenine dinucleotide  (cytoplasm)
   Genes: KPNIH21_RS17855 or WP_002887979.1

13. geranylgeranyltranstransferase, EC 2.5.1.81
   2-trans,6-trans,10-trans-geranylgeranyl diphosphate(3-) + Isopentenyl diphosphate => all-trans-Pentaprenyl diphosphate + Diphosphate  (cytoplasm)
   Genes: WP_002918380.1 or KPNIH21_RS14960

14. trans-pentaprenyltranstransferase, EC 2.5.1.90
   Isopentenyl diphosphate + all-trans-Pentaprenyl diphosphate => all-trans-Hexaprenyl diphosphate + Diphosphate  (cytoplasm)
   Genes: KPNIH21_RS14960 or WP_002918380.1

15. trans-hexaprenyltranstransferase, EC 2.5.1.30
   all-trans-Hexaprenyl diphosphate + Isopentenyl diphosphate => all-trans-Heptaprenyl diphosphate + Diphosphate  (cytoplasm)
   Genes: KPNIH21_RS14960 or WP_002918380.1

16. all-trans-Heptaprenyltransferase, EC 2.5.1.90
   all-trans-Heptaprenyl diphosphate + Isopentenyl diphosphate => all-trans-Octaprenyl diphosphate + Diphosphate  (cytoplasm)
   Genes: WP_002918380.1 or KPNIH21_RS14960

17. isopentenyl-diphosphateNAD(P)+ oxidoreductase, EC 1.17.1.2
   1-hydroxy-2-methyl-2-(E)-butenyl 4-diphosphate + proton + Nicotinamide adenine dinucleotide phosphate - reduced => Water + Isopentenyl diphosphate + Nicotinamide adenine dinucleotide phosphate  (cytoplasm)
   Genes: KPNIH21_RS17855 or WP_002887979.1

18. S-prenyl-L-cysteine:oxygen oxidoreductase
   Water + O2 + Prenyl-L-cysteine => L-cysteine + Hydrogen peroxide + Prenal  (cytoplasm)
   Genes: WP_002886721.1

19. solanesyl-diphosphate:4-hydroxybenzoate nonaprenyltransferase
   4-hydroxybenzoate + all-trans-Nonaprenyl diphosphate; solanesyl diphosphate <=> Nonaprenyl-4-hydroxybenzoate + Diphosphate  (cytoplasm)
   Genes: KPNIH21_RS16205

Genes: KPNIH21_RS03390, KPNIH21_RS16205, KPNIH21_RS17855, WP_002887979.1, KPNIH21_RS10945, WP_002889310.1, KPNIH21_RS23715, WP_002891360.1, WP_002918380.1, KPNIH21_RS14960, KPNIH21_RS16770, KPNIH21_RS10500, WP_002915113.1, KPNIH21_RS09495, KPNIH21_RS09490, WP_004151063.1, KPNIH21_RS04300, WP_002882914.1, WP_002886721.1

Subsystem: Terpenoid backbone biosynthesis